Gut microbiome atlas model msp_0262: Pentose phosphate pathway
Organism: Ruminococcus callidus (metagenomic species pangenome msp_0262)
10 reactions.
The model file names no subsystems; reactions are grouped by the subsystem or pathway that their identifiers have in BiGG, VMH, KEGG or MetaCyc, so a group may be only a fragment of its pathway.

reaction | equation | compartment | EC | gene rule | PMID
ATP:D-ribose 5-phosphotransferase | ATP + D-Ribose -> ADP + ribose-5-phosphate | cytosol | 2.7.1.15 | - | -
ATP:D-ribose-5-phosphate pyrophosphotransferase | ATP + ribose-5-phosphate -> AMP + PRPP | cytosol | 2.7.6.1 | - | -
D-Ribose-5-phosphate ketol-isomerase | ribose-5-phosphate <-> D-Ribulose5-phosphate | cytosol | 5.3.1.6 | - | -
D-Ribulose-5-phosphate 3-epimerase | D-Ribulose5-phosphate <-> D-Xylulose5-phosphate | cytosol | 5.1.3.1 | - | -
D-Ribose 1,5-phosphomutase | Ribose 1-phosphate <-> ribose-5-phosphate | cytosol | 5.4.2.2, 5.4.2.7 | - | -
2-Deoxy-D-ribose-5-phosphate acetaldehyde-lyase | deoxyribose-5-phosphate <-> Acetaldehyde + Glyceraldehyde3-phosphate | cytosol | 4.1.2.4 | - | -
Sedoheptulose-7-phosphate:D-glyceraldehyde-3-phosphate | Glyceraldehyde3-phosphate + Sedoheptulose7-phosphate -> ribose-5-phosphate + D-Xylulose5-phosphate | cytosol | 2.2.1.1 | - | -
D-gluconate hydro-lyase | GLCN -> H2O + 2-keto-3-deoxygluconate | cytosol | 4.2.1.39 | - | -
Deoxyribokinase | ADP + deoxyribose-5-phosphate <-> ATP + Thyminose | cytosol | 2.7.1.15 | - | -
glycerate kinase | ATP + Glycerate -> ADP + 2-Phospho-D-glycerate | cytosol | 2.7.1.31 | - | -